Arginine and proline metabolism in Streptococcus pneumoniae NorthCarolina6A 23
Subsystem of AGORA2 Streptococcus pneumoniae NorthCarolina6A 23, a genome-scale metabolic model of Streptococcus pneumoniae NorthCarolina6A 23, version 2.01. It holds 14 reactions and 10 genes.

1. 5-deoxyadenosine nuclosidase (5DOAN)
   5-Deoxyadenosine + Water => 5-deoxyribose + Adenine  (cytosol)

2. Adenosylmethionine Decarboxylase (ADMDC), EC 4.1.1.50
   S-Adenosyl-L-methionine + proton => S-Adenosylmethioninamine + Carbon dioxide  (cytosol)

3. Arginine deiminase (ARGDA), EC 3.5.3.6
   L-arginine + Water => L-citrulline + Ammonium  (cytosol)
   Genes: SPAR146_RS14085

4. arginine decarboxylase (ARGDC), EC 4.1.1.19
   L-arginine + proton => agmatinium(2+) + Carbon dioxide  (cytosol)
   Genes: SPAR146_RS08055

5. Agmantine deiminase (AGMD), EC 3.5.3.12
   agmatinium(2+) + Water => N-Carbamoylputrescine + Ammonium  (cytosol)
   Genes: SPAR146_RS08085

6. Carbamate kinase (CBMKr), EC 2.7.2.2
   ATP + Carbon dioxide + Ammonium <=> ADP + Carbamoyl phosphate + 2 proton  (cytosol)
   Genes: SPAR146_RS14095

7. L-Erythro-4-Hydroxyglutamate:2-Oxoglutarate Aminotransferase (EHGLAT), EC 2.6.1.1
   2-Oxoglutarate + erythro-4-hydroxy-L-glutamate(1-) => 4-hydroxy-2-oxoglutarate(2-) + L-glutamate  (cytosol)
   Genes: SPAR146_RS10875

8. 2-dehydro-3-deoxy-phosphogluconate aldolase (DDPGA), EC 4.1.2.14
   4-hydroxy-2-oxoglutarate(2-) <=> glyoxylate + Pyruvate  (cytosol)
   Genes: SPAR146_RS05290 and SPAR146_RS05290

9. glutamate 5-kinase (GLU5K), EC 2.7.2.11
   ATP + L-glutamate => ADP + L-Glutamate 5-phosphate  (cytosol)
   Genes: 760887.3.970.peg

10. Glutamate-5-semialdehyde dehydrogenase, reversible (G5SDr), EC 1.2.1.41
   L-Glutamate 5-phosphate + proton + Nicotinamide adenine dinucleotide phosphate - reduced <=> L-Glutamate 5-semialdehyde + Nicotinamide adenine dinucleotide phosphate + hydrogenphosphate  (cytosol)
   Genes: 760887.3.971.peg

11. methylthioadenosine nucleosidase (MTAN), EC 3.2.2.16
   5-Methylthioadenosine + Water => 5-Methylthio-D-ribose + Adenine  (cytosol)
   Genes: SPAR146_RS08410 and SPAR146_RS08410

12. ornithine transaminase (ORNTA), EC 2.6.1.13
   2-Oxoglutarate + Ornithine => L-Glutamate 5-semialdehyde + L-glutamate  (cytosol)

13. L-ProlineNADP+ 5-oxidoreductase (P5CRyr), EC 1.5.1.2
   Nicotinamide adenine dinucleotide phosphate + L-proline <=> 1-Pyrroline-5-carboxylate + 2 proton + Nicotinamide adenine dinucleotide phosphate - reduced  (cytosol)
   Genes: SPAR146_RS08140

14. L-ProlineNAD+ 5-Oxidoreductase (PRO1x), EC 1.5.1.2, 1.5.99.8
   Nicotinamide adenine dinucleotide + L-proline => 1-Pyrroline-5-carboxylate + 2 proton + Nicotinamide adenine dinucleotide - reduced  (cytosol)
   Genes: SPAR146_RS08140